One subsystem of SRR9275157.asm1 (Gibbons-Lab/2021_microbiome_course_data), a genome-scale metabolic model of an organism or community that the file does not name: 5 reactions and 5 genes.
The model file names no subsystems; reactions are grouped by the subsystem or pathway that their identifiers have in BiGG, VMH, KEGG or MetaCyc, so a group may be only a fragment of its pathway.

- 5,6-dihydrouracil + H2O → N-Carbamoyl-beta-alanine + H+ in the cytosol. Dihydropyrimidinase (5,6-dihydrouracil) (EC 3.5.2.2), encoded by k141_103_109 or k141_165_12.
- 5,6-Dihydrothymine + H2O → 3-Ureidoisobutyrate + H+ in the cytosol. Dihydropyrimidinase (dihydrothymine) (EC 3.5.2.2), encoded by k141_165_12.
- 3-Ureidoisobutyrate + H2O + 2 H+ → D-3-Amino-isobutanoate + CO2 + Ammonium in the cytosol. Beta-ureidopropionase (D-3-amino-isobutanoate forming), encoded by k141_43_19.
- 5,6-dihydrouracil + NADP+ ⇌ H+ + NADPH + Uracil in the cytosol. Dihydrouracil dehydrogenase (NADP) (EC 1.3.1.2), encoded by k141_87_51 or (k141_133_66 and k141_87_51).
- 5,6-Dihydrothymine + NADP+ ⇌ H+ + NADPH + Thymine in the cytosol. Dihydrothymin dehydrogenase (NADP) (EC 1.3.1.2), encoded by k141_87_51 or (k141_133_66 and k141_87_51).

Subsystem: Pyrimidine catabolism